# Biosynthesis of cofactors - Klebsiella pneumoniae subsp. pneumoniae KPNIH10 (part 2 of 2)
KEGG pathway kpc01240
Organism: Klebsiella pneumoniae subsp. pneumoniae KPNIH10 (Prokaryotes > Bacteria > Enterobacteria > Klebsiella)
Genes are placed on KEGG's reference pathway by orthology. The organism may not use every step.

NAD biosynthesis, aspartate => quinolinate => NAD (module M00115, complete in this genome):
(3) Quinolinate => Nicotinate D-ribonucleotide. Nicotinate D-ribonucleotide + Diphosphate + CO2 <=> Quinolinate + 5-Phospho-alpha-D-ribose 1-diphosphate (R03348, EC 2.4.2.19). Catalysed by nicotinate-nucleotide pyrophosphorylase (carboxylating): KPNIH10_04180.
(4) Nicotinate D-ribonucleotide => Deamino-NAD+. ATP + Nicotinate D-ribonucleotide <=> Diphosphate + Deamino-NAD+ (R03005, EC 2.7.7.18). Catalysed by nicotinate-nucleotide adenylyltransferase: KPNIH10_07530.
(5) Deamino-NAD+ => NAD+. ATP + Deamino-NAD+ + Ammonia <=> AMP + Diphosphate + NAD+ (R00189, EC 6.3.1.5). Catalysed by NAD+ synthase: nadE (KPNIH10_10540).

Pyridoxal phosphate biosynthesis, erythrose-4P => pyridoxal-P (module M00124, complete in this genome):
(1) D-Erythrose 4-phosphate <=> 4-Phospho-D-erythronate. D-Erythrose 4-phosphate + NAD+ + H2O <=> 4-Phospho-D-erythronate + NADH + H+ (R01825, EC 1.2.1.72). Catalysed by D-erythrose 4-phosphate dehydrogenase: gapA (KPNIH10_22025).
(2) 4-Phospho-D-erythronate <=> 2-Oxo-3-hydroxy-4-phosphobutanoate. 4-Phospho-D-erythronate + NAD+ <=> 2-Oxo-3-hydroxy-4-phosphobutanoate + NADH + H+ (R04210, EC 1.1.1.290). Catalysed by erythronate-4-phosphate dehydrogenase: KPNIH10_18435.
(3) 2-Oxo-3-hydroxy-4-phosphobutanoate <=> O-Phospho-4-hydroxy-L-threonine. O-Phospho-4-hydroxy-L-threonine + 2-Oxoglutarate <=> 2-Oxo-3-hydroxy-4-phosphobutanoate + L-Glutamate (R05085, EC 2.6.1.52). Catalysed by phosphoserine aminotransferase: KPNIH10_09110.
(4) O-Phospho-4-hydroxy-L-threonine => 2-Amino-3-oxo-4-phosphonooxybutyrate. O-Phospho-4-hydroxy-L-threonine + NAD+ <=> 2-Amino-3-oxo-4-phosphonooxybutyrate + NADH + H+ (R05681, EC 1.1.1.262). Catalysed by 4-hydroxythreonine-4-phosphate dehydrogenase: pdxA (KPNIH10_03865).
(5) 2-Amino-3-oxo-4-phosphonooxybutyrate => 3-Amino-2-oxopropyl phosphate. 2-Amino-3-oxo-4-phosphonooxybutyrate <=> 3-Amino-2-oxopropyl phosphate + CO2 (R07406, EC 1.1.1.262). Catalysed by 4-hydroxythreonine-4-phosphate dehydrogenase: pdxA.
(6) 3-Amino-2-oxopropyl phosphate => Pyridoxine phosphate. 3-Amino-2-oxopropyl phosphate + 1-Deoxy-D-xylulose 5-phosphate <=> Pyridoxine phosphate + Orthophosphate + 2 H2O (R05838, EC 2.6.99.2). Catalysed by pyridoxine 5-phosphate synthase: KPNIH10_19610.
(7) Pyridoxine phosphate => Pyridoxal phosphate. Pyridoxine phosphate + Oxygen <=> Hydrogen peroxide + Pyridoxal phosphate (R00278, EC 1.4.3.5). Catalysed by pyridoxamine 5'-phosphate oxidase: KPNIH10_14590.

De novo pyrimidine biosynthesis, glutamine (+ PRPP) => UMP (module M00051, complete in this genome):
(1) L-Glutamine => Carbamoyl phosphate. 2 ATP + L-Glutamine + HCO3- + H2O <=> 2 ADP + Orthophosphate + L-Glutamate + Carbamoyl phosphate (R00575, EC 6.3.5.5). Catalysed by carbamoyl-phosphate synthase large subunit: carB (KPNIH10_03825); carbamoyl-phosphate synthase small subunit: KPNIH10_03820.
(2) Carbamoyl phosphate => N-Carbamoyl-L-aspartate. Carbamoyl phosphate + L-Aspartate <=> Orthophosphate + N-Carbamoyl-L-aspartate (R01397, EC 2.1.3.2). Catalysed by aspartate carbamoyltransferase catalytic subunit: KPNIH10_02580; aspartate carbamoyltransferase regulatory subunit: KPNIH10_02575.
(3) N-Carbamoyl-L-aspartate => (S)-Dihydroorotate. (S)-Dihydroorotate + H2O <=> N-Carbamoyl-L-aspartate (R01993, EC 3.5.2.3). Catalysed by dihydroorotase: KPNIH10_02485, KPNIH10_09755.
(4) (S)-Dihydroorotate => Orotate. (S)-Dihydroorotate + Quinone <=> Orotate + Hydroquinone (R01868, EC 1.3.5.2). Catalysed by dihydroorotate dehydrogenase: KPNIH10_09285.
(5) Orotate + 5-Phospho-alpha-D-ribose 1-diphosphate => Orotidine 5'-phosphate. Orotidine 5'-phosphate + Diphosphate <=> Orotate + 5-Phospho-alpha-D-ribose 1-diphosphate (R01870, EC 2.4.2.10). Catalysed by orotate phosphoribosyltransferase: pyrE (KPNIH10_25600).
(6) Orotidine 5'-phosphate => UMP. Orotidine 5'-phosphate <=> UMP + CO2 (R00965, EC 4.1.1.23). Catalysed by orotidine-5'-phosphate decarboxylase: KPNIH10_10815.

Pyrimidine ribonucleotide biosynthesis, UMP => UDP/UTP,CDP/CTP (module M00052, complete in this genome):
(1) UMP <=> UDP. ATP + UMP <=> ADP + UDP (R00158, EC 2.7.4.22). Catalysed by uridylate kinase: KPNIH10_04570.
(2) UDP <=> UTP. ATP + UDP <=> ADP + UTP (R00156, EC 2.7.4.6). Catalysed by nucleoside-diphosphate kinase: KPNIH10_19405.
(3) UTP => CTP. ATP + UTP + Ammonia <=> ADP + Orthophosphate + CTP (R00571, EC 6.3.4.2). Catalysed by CTP synthase: pyrG (KPNIH10_20915). Alternatively: ATP + UTP + L-Glutamine + H2O <=> ADP + Orthophosphate + CTP + L-Glutamate (R00573, EC 6.3.4.2). Catalysed by CTP synthase: pyrG.
(4) CTP <=> CDP. ATP + CDP <=> ADP + CTP (R00570, EC 2.7.4.6). Catalysed by nucleoside-diphosphate kinase: KPNIH10_19405.

Pantothenate biosynthesis, valine/L-aspartate => pantothenate (module M00119, complete in this genome):
(1) L-Valine <=> 3-Methyl-2-oxobutanoic acid. L-Valine + 2-Oxoglutarate <=> 3-Methyl-2-oxobutanoic acid + L-Glutamate (R01214, EC 2.6.1.42). Catalysed by branched-chain amino acid aminotransferase: KPNIH10_00625.
(2) 3-Methyl-2-oxobutanoic acid => 2-Dehydropantoate. 5,10-Methylenetetrahydrofolate + 3-Methyl-2-oxobutanoic acid + H2O <=> Tetrahydrofolate + 2-Dehydropantoate (R01226, EC 2.1.2.11). Catalysed by 3-methyl-2-oxobutanoate hydroxymethyltransferase: panB (KPNIH10_04345).
(3) 2-Dehydropantoate => (R)-Pantoate. (R)-Pantoate + NADP+ <=> 2-Dehydropantoate + NADPH + H+ (R02472, EC 1.1.1.169). Catalysed by 2-dehydropantoate 2-reductase: KPNIH10_05605, KPNIH10_11840.
(4) New starting compound: L-Aspartate => beta-Alanine. L-Aspartate <=> beta-Alanine + CO2 (R00489, EC 4.1.1.11). Catalysed by aspartate 1-decarboxylase: KPNIH10_04335.
(5) (R)-Pantoate + beta-Alanine => Pantothenate. ATP + (R)-Pantoate + beta-Alanine <=> AMP + Diphosphate + Pantothenate (R02473, EC 6.3.2.1). Catalysed by pantoate--beta-alanine ligase: panC (KPNIH10_04340).

Coenzyme A biosynthesis, pantothenate => CoA (module M00120, complete in this genome):
(1) Pantothenate => D-4'-Phosphopantothenate. ATP + Pantothenate <=> ADP + D-4'-Phosphopantothenate (R03018, EC 2.7.1.33). Catalysed by type I pantothenate kinase: KPNIH10_01045.
(2) D-4'-Phosphopantothenate => (R)-4'-Phosphopantothenoyl-L-cysteine. CTP + D-4'-Phosphopantothenate + L-Cysteine <=> CMP + Diphosphate + (R)-4'-Phosphopantothenoyl-L-cysteine (R04231, EC 6.3.2.5). Catalysed by phosphopantothenoylcysteine decarboxylase / phosphopantothenate---cysteine ligase: KPNIH10_25585.
(3) (R)-4'-Phosphopantothenoyl-L-cysteine => Pantetheine 4'-phosphate. (R)-4'-Phosphopantothenoyl-L-cysteine <=> Pantetheine 4'-phosphate + CO2 (R03269, EC 4.1.1.36). Catalysed by phosphopantothenoylcysteine decarboxylase / phosphopantothenate---cysteine ligase: KPNIH10_25585.
(4) Pantetheine 4'-phosphate => Dephospho-CoA. ATP + Pantetheine 4'-phosphate <=> Diphosphate + Dephospho-CoA (R03035, EC 2.7.7.3). Catalysed by pantetheine-phosphate adenylyltransferase: coaD (KPNIH10_25560).
(5) Dephospho-CoA => CoA. ATP + Dephospho-CoA <=> ADP + CoA (R00130, EC 2.7.1.24). Catalysed by dephospho-CoA kinase: coaE (KPNIH10_04155).

Biotin biosynthesis, pimeloyl-ACP/CoA => biotin (module M00123, complete in this genome):
(1) Pimeloyl-[acyl-carrier protein] => 8-Amino-7-oxononanoate. Pimeloyl-[acyl-carrier protein] + L-Alanine <=> 8-Amino-7-oxononanoate + Acyl-carrier protein + CO2 (R10124, EC 2.3.1.47). Catalysed by 8-amino-7-oxononanoate synthase: KPNIH10_08160.
(2) New starting compound: Pimeloyl-CoA => 8-Amino-7-oxononanoate. Pimeloyl-CoA + L-Alanine <=> 8-Amino-7-oxononanoate + CoA + CO2 (R03210, EC 2.3.1.47). Catalysed by 8-amino-7-oxononanoate synthase: KPNIH10_08160.
(3) 8-Amino-7-oxononanoate => 7,8-Diaminononanoate. S-Adenosyl-L-methionine + 8-Amino-7-oxononanoate <=> S-Adenosyl-4-methylthio-2-oxobutanoate + 7,8-Diaminononanoate (R03231, EC 2.6.1.62). Catalysed by adenosylmethionine---8-amino-7-oxononanoate aminotransferase: KPNIH10_08150.
(4) 7,8-Diaminononanoate => Dethiobiotin. ATP + 7,8-Diaminononanoate + CO2 <=> ADP + Orthophosphate + Dethiobiotin (R03182, EC 6.3.3.3). Catalysed by dethiobiotin synthetase: bioD (KPNIH10_08170), KPNIH10_12405.
(5) Dethiobiotin => Biotin. Dethiobiotin + Sulfur donor + 2 S-Adenosyl-L-methionine + 2 e- + 2 H+ <=> Biotin + 2 L-Methionine + 2 5'-Deoxyadenosine (R01078, EC 2.8.1.6). Catalysed by biotin synthase: KPNIH10_08155.

Molybdenum cofactor biosynthesis, GTP => molybdenum cofactor (module M00880, complete in this genome):
(1) GTP => (8S)-3',8-Cyclo-7,8-dihydroguanosine 5'-triphosphate. GTP + S-Adenosyl-L-methionine + Reduced acceptor <=> (8S)-3',8-Cyclo-7,8-dihydroguanosine 5'-triphosphate + 5'-Deoxyadenosine + L-Methionine + Acceptor (R09394, EC 4.1.99.22). Catalysed by GTP 3',8-cyclase: moaA (KPNIH10_08215).
(2) (8S)-3',8-Cyclo-7,8-dihydroguanosine 5'-triphosphate => Precursor Z. (8S)-3',8-Cyclo-7,8-dihydroguanosine 5'-triphosphate + H2O <=> Precursor Z + Diphosphate (R11372, EC 4.6.1.17). Catalysed by cyclic pyranopterin monophosphate synthase: moaC (KPNIH10_08225).
(3) Precursor Z => Molybdopterin. Precursor Z + 2 Thiocarboxy-[sulfur-carrier protein] <=> Molybdopterin + 2 Sulfur-carrier protein (R09395, EC 2.8.1.12). Catalysed by molybdopterin synthase catalytic subunit: moaE (KPNIH10_08235).
(4) Molybdopterin => Adenylated molybdopterin. ATP + Molybdopterin <=> Diphosphate + Adenylated molybdopterin (R09726, EC 2.7.7.75). Catalysed by molybdopterin adenylyltransferase: KPNIH10_08220; molybdopterin adenylyltransferase: mogA (KPNIH10_03660).
(5) Adenylated molybdopterin => Molybdoenzyme molybdenum cofactor. Adenylated molybdopterin + Molybdate <=> Molybdoenzyme molybdenum cofactor + AMP + H2O (R09735, EC 2.10.1.1). Catalysed by molybdopterin molybdotransferase: KPNIH10_08490.

Adenine ribonucleotide biosynthesis, IMP => ADP,ATP (module M00049, complete in this genome):
(1) IMP => N6-(1,2-Dicarboxyethyl)-AMP. GTP + IMP + L-Aspartate <=> GDP + Orthophosphate + N6-(1,2-Dicarboxyethyl)-AMP (R01135, EC 6.3.4.4). Catalysed by adenylosuccinate synthase: KPNIH10_02185.
(2) N6-(1,2-Dicarboxyethyl)-AMP => AMP. N6-(1,2-Dicarboxyethyl)-AMP <=> Fumarate + AMP (R01083, EC 4.3.2.2). Catalysed by adenylosuccinate lyase: KPNIH10_10040.
(3) AMP => ADP. ATP + AMP <=> 2 ADP (R00127, EC 2.7.4.3). Catalysed by adenylate kinase: adk (KPNIH10_06005).
(4) ADP => ATP. ATP + NDP <=> ADP + Nucleoside triphosphate (R00331, EC 2.7.4.6). Catalysed by nucleoside-diphosphate kinase: KPNIH10_19405.

Lipoic acid biosynthesis, plants and bacteria, octanoyl-ACP => dihydrolipoyl-E2/H (module M00881, complete in this genome):
(1) Octanoyl-[acp] => [Lipoyl-carrier protein E2]-N6-octanoyl-L-lysine. Octanoyl-[acp] + Lipoyl-carrier protein E2 <=> [Lipoyl-carrier protein E2]-N6-octanoyl-L-lysine + Acyl-carrier protein (R12427, EC 2.3.1.181). Catalysed by lipoyl(octanoyl) transferase: KPNIH10_07485.
(2) [Lipoyl-carrier protein E2]-N6-octanoyl-L-lysine => Enzyme N6-(dihydrolipoyl)lysine. [Lipoyl-carrier protein E2]-N6-octanoyl-L-lysine + [Fe-S] cluster scaffold protein carrying a [4Fe-4S]2+ cluster + 2 S-Adenosyl-L-methionine + 2 Reduced [2Fe-2S] ferredoxin + 8 H+ <=> Enzyme N6-(dihydrolipoyl)lysine + [Fe-S] cluster scaffold protein + 2 Hydrogen sulfide + 4 Fe2+ + 2 L-Methionine + 2 5'-Deoxyadenosine + 2 Oxidized [2Fe-2S] ferredoxin (R12423, EC 2.8.1.8). Catalysed by lipoyl synthase: KPNIH10_07475.
(3) From the substrate of step 1: Octanoyl-[acp] => [Glycine cleavage system H]-N6-octanoyl-L-lysine. Octanoyl-[acp] + Glycine cleavage system H <=> [Glycine cleavage system H]-N6-octanoyl-L-lysine + Acyl-carrier protein (R12428, EC 2.3.1.181). Catalysed by lipoyl(octanoyl) transferase: KPNIH10_07485.
(4) [Glycine cleavage system H]-N6-octanoyl-L-lysine => Dihydrolipoylprotein. [Glycine cleavage system H]-N6-octanoyl-L-lysine + [Fe-S] cluster scaffold protein carrying a [4Fe-4S]2+ cluster + 2 S-Adenosyl-L-methionine + 2 Reduced [2Fe-2S] ferredoxin + 8 H+ <=> Dihydrolipoylprotein + [Fe-S] cluster scaffold protein + 2 Hydrogen sulfide + 4 Fe2+ + 2 L-Methionine + 2 5'-Deoxyadenosine + 2 Oxidized [2Fe-2S] ferredoxin (R12424, EC 2.8.1.8). Catalysed by lipoyl synthase: KPNIH10_07475.

Glutathione biosynthesis, glutamate => glutathione (module M00118, complete in this genome):
(1) L-Glutamate => gamma-L-Glutamyl-L-cysteine. ATP + L-Glutamate + L-Cysteine <=> ADP + Orthophosphate + gamma-L-Glutamyl-L-cysteine (R00894, EC 6.3.2.2). Catalysed by glutamate---cysteine ligase: KPNIH10_20390.
(2) gamma-L-Glutamyl-L-cysteine => Glutathione. ATP + gamma-L-Glutamyl-L-cysteine + Glycine <=> ADP + Orthophosphate + Glutathione (R00497, EC 6.3.2.3). Catalysed by glutathione synthase: KPNIH10_22160.

Cobalamin biosynthesis, anaerobic, uroporphyrinogen III => sirohydrochlorin => cobyrinate a,c-diamide (module M00924, partly present):
(1) Uroporphyrinogen III => Precorrin 2. Reaction R03194 (KPNIH10_20870, cysG, KPNIH10_00795), as in step 6 of module M00846.
(2) Precorrin 2 => Sirohydrochlorin. Reaction R03947 (KPNIH10_20870, cysG), as in step 7 of module M00846.
(3) Sirohydrochlorin => Cobalt-sirohydrochlorin. Sirohydrochlorin + Cobalt ion <=> Cobalt-sirohydrochlorin + 2 H+ (R05807, EC 4.99.1.3). Catalysed by sirohydrochlorin cobaltochelatase: KPNIH10_21185.
(4) Cobalt-sirohydrochlorin => Cobalt-factor III. Cobalt-sirohydrochlorin + S-Adenosyl-L-methionine <=> Cobalt-factor III + S-Adenosyl-L-homocysteine (R05808, EC 2.1.1.151). Catalysed by precorrin-2/cobalt-factor-2 C20-methyltransferase: KPNIH10_21180.
(5) Cobalt-factor III => Cobalt-precorrin 4. S-Adenosyl-L-methionine + Cobalt-factor III + Reduced acceptor <=> S-Adenosyl-L-homocysteine + Cobalt-precorrin 4 + Acceptor (R11580, EC 2.1.1.272). Catalysed by precorrin-3B C17-methyltransferase / cobalt-factor III methyltransferase: cbiH (KPNIH10_21195).
(6) Cobalt-precorrin 4 => Cobalt-precorrin 5A. Cobalt-precorrin 4 + S-Adenosyl-L-methionine <=> Cobalt-precorrin 5A + S-Adenosyl-L-homocysteine (R05810, EC 2.1.1.271). Catalysed by precorrin-4/cobalt-precorrin-4 C11-methyltransferase: cbiF (KPNIH10_21205).
(7) Cobalt-precorrin 5A => Cobalt-precorrin 5B. Cobalt-precorrin 5A + H2O <=> Cobalt-precorrin 5B + Acetaldehyde (R07772, EC 3.7.1.12). Catalysed by cobalt-precorrin 5A hydrolase: KPNIH10_21200.
(8) Cobalt-precorrin 5B => Cobalt-precorrin 6. Cobalt-precorrin 5B + S-Adenosyl-L-methionine <=> Cobalt-precorrin 6 + S-Adenosyl-L-homocysteine (R07773, EC 2.1.1.195). Catalysed by cobalt-precorrin-5B (C1)-methyltransferase: cbiD (KPNIH10_21220).
(9) Cobalt-precorrin 6 => Cobalt-dihydro-precorrin 6. Cobalt-precorrin 6 + NADH + H+ <=> Cobalt-dihydro-precorrin 6 + NAD+ (R05812, EC 1.3.1.106). Catalysed by precorrin-6A/cobalt-precorrin-6A reductase: KPNIH10_21190.
(10) Cobalt-dihydro-precorrin 6 => Cobalt-precorrin 7. Cobalt-dihydro-precorrin 6 + S-Adenosyl-L-methionine <=> Cobalt-precorrin 7 + S-Adenosyl-L-homocysteine + CO2 (R07774, EC 2.1.1.196). Catalysed by cobalt-precorrin-6B (C15)-methyltransferase: KPNIH10_21210.
(11) Cobalt-precorrin 7 => Cobalt-precorrin 8. Cobalt-precorrin 7 + S-Adenosyl-L-methionine <=> Cobalt-precorrin 8 + S-Adenosyl-L-homocysteine (R07775, EC 2.1.1.289). Catalysed by cobalt-precorrin-7 (C5)-methyltransferase: KPNIH10_21215.
(12) Cobalt-precorrin 8 <=> Cobyrinate (R05814, EC 5.4.99.60). Catalysed by precorrin-8X/cobalt-precorrin-8 methylmutase: cbiC (KPNIH10_21225).
(13) Cobyrinate => Cob(II)yrinate a,c diamide. Cobyrinate + 2 L-Glutamine + 2 ATP + 2 H2O <=> Cob(II)yrinate a,c diamide + 2 L-Glutamate + 2 ADP + 2 Orthophosphate (R05815, EC 6.3.5.11). Catalysed by cobyrinic acid a,c-diamide synthase: KPNIH10_21235.

Cobalamin biosynthesis, aerobic, uroporphyrinogen III => precorrin 2 => cobyrinate a,c-diamide (module M00925, partly present):
(1) Uroporphyrinogen III => Precorrin 2. Reaction R03194 (KPNIH10_20870, cysG, KPNIH10_00795), as in step 6 of module M00846.
(2) Precorrin 2 => Precorrin 3A. S-Adenosyl-L-methionine + Precorrin 2 <=> S-Adenosyl-L-homocysteine + Precorrin 3A + H+ (R03948, EC 2.1.1.130). Catalysed by precorrin-2/cobalt-factor-2 C20-methyltransferase: KPNIH10_21180.
(3) Precorrin 3A => Precorrin 3B. Reaction R05217. No gene is listed for this step.
(4) Precorrin 3B => Precorrin 4. S-Adenosyl-L-methionine + Precorrin 3B <=> S-Adenosyl-L-homocysteine + Precorrin 4 (R05180, EC 2.1.1.131). Catalysed by precorrin-3B C17-methyltransferase / cobalt-factor III methyltransferase: cbiH.
(5) Precorrin 4 => Precorrin 5. S-Adenosyl-L-methionine + Precorrin 4 <=> S-Adenosyl-L-homocysteine + Precorrin 5 (R05181, EC 2.1.1.133). Catalysed by precorrin-4/cobalt-precorrin-4 C11-methyltransferase: cbiF.
(6) Precorrin 5 => Precorrin 6X. Reaction R05219. No gene is listed for this step.
(7) Precorrin 6X => Precorrin 6Y. Precorrin 6Y + NADP+ <=> Precorrin 6X + NADPH + H+ (R05150, EC 1.3.1.54). Catalysed by precorrin-6A/cobalt-precorrin-6A reductase: KPNIH10_21190.
(8) Precorrin 6Y => Precorrin 8X. Reaction R05149. No gene is listed for this step.
(9) Precorrin 8X <=> Hydrogenobyrinate (R05177, EC 5.4.99.61). Catalysed by precorrin-8X/cobalt-precorrin-8 methylmutase: cbiC.
(10) Hydrogenobyrinate => Hydrogenobyrinate a,c diamide. Hydrogenobyrinate + 2 L-Glutamine + 2 ATP + 2 H2O <=> Hydrogenobyrinate a,c diamide + 2 Orthophosphate + 2 L-Glutamate + 2 ADP (R05224, EC 6.3.5.9). Catalysed by cobyrinic acid a,c-diamide synthase: KPNIH10_21235.
(11) Hydrogenobyrinate a,c diamide => Cob(II)yrinate a,c diamide. Reaction R05227. No gene is listed for this step.

C1-unit interconversion, prokaryotes (module M00140, partly present):
(1) Tetrahydrofolate => 5,10-Methylenetetrahydrofolate. 5,10-Methylenetetrahydrofolate + Glycine + H2O <=> Tetrahydrofolate + L-Serine (R00945, EC 2.1.2.1). Catalysed by glycine hydroxymethyltransferase: KPNIH10_19540.
(2) 5,10-Methylenetetrahydrofolate <=> 5,10-Methenyltetrahydrofolate. 5,10-Methylenetetrahydrofolate + NADP+ <=> 5,10-Methenyltetrahydrofolate + NADPH (R01220, EC 1.5.1.5). Catalysed by methylenetetrahydrofolate dehydrogenase (NADP+) / methenyltetrahydrofolate cyclohydrolase: KPNIH10_06150.
(3) 5,10-Methenyltetrahydrofolate <=> 10-Formyltetrahydrofolate. 5,10-Methenyltetrahydrofolate + H2O <=> 10-Formyltetrahydrofolate + H+ (R01655, EC 3.5.4.9). Catalysed by methylenetetrahydrofolate dehydrogenase (NADP+) / methenyltetrahydrofolate cyclohydrolase: KPNIH10_06150.
(4) 10-Formyltetrahydrofolate => Tetrahydrofolate. Reaction R00943. No gene is listed for this step.

Further reactions:
- Coproporphyrin III => Fe-coproporphyrin III. Fe-coproporphyrin III + 2 H+ <=> Coproporphyrin III + Fe2+ (R11329, EC 4.99.1.9). Catalysed by protoporphyrin/coproporphyrin ferrochelatase: KPNIH10_06010.
- D-Fructose 6-phosphate => D-Mannose 6-phosphate. D-Mannose 6-phosphate <=> D-Fructose 6-phosphate (R00772, EC 5.3.1.8). Catalysed by mannose-6-phosphate isomerase: KPNIH10_12100.
- D-Glucose 1-phosphate => UDP-glucose. UTP + D-Glucose 1-phosphate <=> Diphosphate + UDP-glucose (R00289, EC 2.7.7.9). Catalysed by UTP--glucose-1-phosphate uridylyltransferase: KPNIH10_15745, KPNIH10_17455.
- UDP-glucose => UDP-glucuronate. UDP-glucose + H2O + 2 NAD+ <=> UDP-glucuronate + 2 NADH + 2 H+ (R00286, EC 1.1.1.22). Catalysed by UDPglucose 6-dehydrogenase: KPNIH10_17390.
- Thiamin monophosphate => Thiamine. Thiamin monophosphate + H2O <=> Thiamine + Orthophosphate (R02135, EC 3.1.3.1). Catalysed by alkaline phosphatase: KPNIH10_05340.
- 8-Amino-7-(carboxyamino)nonanoate => Dethiobiotin. 8-Amino-7-(carboxyamino)nonanoate + ATP <=> Dethiobiotin + ADP + Orthophosphate (R12934, EC 6.3.3.3). Catalysed by dethiobiotin synthetase: bioD, KPNIH10_12405.
- Chorismate => 4-Amino-4-deoxychorismate. Chorismate + L-Glutamine <=> 4-Amino-4-deoxychorismate + L-Glutamate (R01716, EC 2.6.1.85). Catalysed by para-aminobenzoate synthetase component II: KPNIH10_24380; para-aminobenzoate synthetase component I: pabB (KPNIH10_16405).
- 4-Amino-4-deoxychorismate => 4-Aminobenzoate. 4-Amino-4-deoxychorismate <=> 4-Aminobenzoate + Pyruvate (R05553, EC 4.1.3.38). Catalysed by 4-amino-4-deoxychorismate lyase: KPNIH10_09855.
- Phylloquinone => Phylloquinol. Phylloquinone + NADH + H+ <=> Phylloquinol + NAD+ (R03816, EC 1.6.5.2). Catalysed by NAD(P)H dehydrogenase (quinone): KPNIH10_03080; NAD(P)H dehydrogenase (quinone): KPNIH10_09535; NAD(P)H dehydrogenase (quinone): KPNIH10_02330.
- Heme => Heme O. Heme + H2O + trans,trans-Farnesyl diphosphate <=> Heme O + Diphosphate (R07411, EC 2.5.1.141). Catalysed by heme o synthase: KPNIH10_05665.
- GTP => 7,8-Dihydroneopterin 3'-triphosphate. GTP + H2O <=> 7,8-Dihydroneopterin 3'-triphosphate + Formate (R00424, EC 3.5.4.16). Catalysed by GTP cyclohydrolase IA: folE.
- 7,8-Dihydroneopterin 3'-triphosphate => 6-Pyruvoyltetrahydropterin. 7,8-Dihydroneopterin 3'-triphosphate <=> 6-Pyruvoyltetrahydropterin + Triphosphate (R04286, EC 4.2.3.12). Catalysed by 6-pyruvoyltetrahydropterin/6-carboxytetrahydropterin synthase: KPNIH10_20895.
- 4-Methyl-5-(2-phosphooxyethyl)thiazole + 4-Amino-5-hydroxymethyl-2-methylpyrimidine diphosphate => Thiamin monophosphate. 4-Amino-5-hydroxymethyl-2-methylpyrimidine diphosphate + 4-Methyl-5-(2-phosphooxyethyl)thiazole <=> Diphosphate + Thiamin monophosphate (R03223, EC 2.5.1.3). Catalysed by thiamine-phosphate pyrophosphorylase: KPNIH10_01155.
- Menaquinone => Menaquinol. Menaquinone + H+ + NADH <=> Menaquinol + NAD+ (R02964, EC 1.6.5.2). Catalysed by NAD(P)H dehydrogenase (quinone): KPNIH10_03080; NAD(P)H dehydrogenase (quinone): KPNIH10_09535; NAD(P)H dehydrogenase (quinone): KPNIH10_02330.
- NAD+ => NADP+. ATP + NAD+ <=> ADP + NADP+ (R00104, EC 2.7.1.23). Catalysed by NAD+ kinase: ppnK (KPNIH10_19850).
- Dihydrofolate <=> Folate. Dihydrofolate + NAD+ <=> Folate + NADH + H+ (R02235, EC 1.5.1.3). Catalysed by dihydrofolate reductase: folA.
- Folate => Tetrahydrofolate. Tetrahydrofolate + 2 NAD+ <=> Folate + 2 NADH + 2 H+ (R00937, EC 1.5.1.3). Catalysed by dihydrofolate reductase: folA.
- Tetrahydrofolate <=> THF-L-glutamate. ATP + Tetrahydrofolate + L-Glutamate <=> ADP + Orthophosphate + THF-L-glutamate (R00942, EC 6.3.2.17). Catalysed by dihydrofolate synthase / folylpolyglutamate synthase: KPNIH10_18410.
- Folate => Tetrahydrofolate. Tetrahydrofolate + 2 NADP+ <=> Folate + 2 NADPH + 2 H+ (R00940, EC 1.5.1.3). Catalysed by dihydrofolate reductase: folA.
- Dihydrofolate <=> Folate. Dihydrofolate + NADP+ <=> Folate + NADPH + H+ (R02236, EC 1.5.1.3). Catalysed by dihydrofolate reductase: folA.
- UDP-glucuronate <=> UDP-D-galacturonate (R01385, EC 5.1.3.6). Catalysed by UDP-glucuronate 4-epimerase: KPNIH10_17365, KPNIH10_17385.
- Thiamine => 5-(2-Hydroxyethyl)-4-methylthiazole + 4-Amino-5-hydroxymethyl-2-methylpyrimidine. Thiamine + H2O <=> 4-Amino-5-hydroxymethyl-2-methylpyrimidine + 5-(2-Hydroxyethyl)-4-methylthiazole + H+ (R02133, EC 3.5.99.2). Catalysed by thiaminase (transcriptional activator TenA): KPNIH10_13270, KPNIH10_13680.
- 4-Amino-5-hydroxymethyl-2-methylpyrimidine => 4-Amino-2-methyl-5-(phosphooxymethyl)pyrimidine. ATP + 4-Amino-5-hydroxymethyl-2-methylpyrimidine <=> ADP + 4-Amino-2-methyl-5-(phosphooxymethyl)pyrimidine (R03471, EC 2.7.1.49). Catalysed by hydroxymethylpyrimidine/phosphomethylpyrimidine kinase: KPNIH10_17635.
- 5-(2-Hydroxyethyl)-4-methylthiazole => 4-Methyl-5-(2-phosphooxyethyl)thiazole. ATP + 5-(2-Hydroxyethyl)-4-methylthiazole <=> ADP + 4-Methyl-5-(2-phosphooxyethyl)thiazole (R04448, EC 2.7.1.50). Catalysed by hydroxyethylthiazole kinase: KPNIH10_17640.
- Enzyme N6-(dihydrolipoyl)lysine <=> Enzyme N6-(lipoyl)lysine. Enzyme N6-(dihydrolipoyl)lysine + NAD+ <=> Enzyme N6-(lipoyl)lysine + NADH + H+ (R07618, EC 1.8.1.4). Catalysed by dihydrolipoyl dehydrogenase: KPNIH10_04225, KPNIH10_05000.
- Pyridoxal <=> Pyridoxal phosphate. ATP + Pyridoxal <=> ADP + Pyridoxal phosphate (R00174, EC 2.7.1.35). Catalysed by pyridoxine kinase: KPNIH10_14580, pdxK (KPNIH10_18720).
- L-Methionine => S-Adenosyl-L-methionine. Orthophosphate + Diphosphate + S-Adenosyl-L-methionine <=> ATP + L-Methionine + H2O (R00177, EC 2.5.1.6). Catalysed by S-adenosylmethionine synthetase: KPNIH10_22135.
- Nicotinamide => Nicotinate. Nicotinamide + H2O <=> Nicotinate + Ammonia (R01268, EC 3.5.1.19). Catalysed by nicotinamidase/pyrazinamidase: KPNIH10_10400.
- Nicotinate => Nicotinate D-ribonucleotide. Nicotinate D-ribonucleotide + Diphosphate + ADP + Orthophosphate <=> Nicotinate + 5-Phospho-alpha-D-ribose 1-diphosphate + ATP + H2O + H+ (R01724, EC 6.3.4.21). Catalysed by nicotinate phosphoribosyltransferase: KPNIH10_09250.
- Cob(I)alamin => Cobamide coenzyme. ATP + Cob(I)alamin <=> Triphosphate + Cobamide coenzyme (R01492, EC 2.5.1.154, 2.5.1.17). Catalysed by cob(I)alamin adenosyltransferase: KPNIH10_23025; ethanolamine utilization cobalamin adenosyltransferase: KPNIH10_18855; cob(I)alamin adenosyltransferase: KPNIH10_10745.
- Pyridoxine <=> Pyridoxine phosphate. ATP + Pyridoxine <=> ADP + Pyridoxine phosphate (R01909, EC 2.7.1.35). Catalysed by pyridoxine kinase: KPNIH10_14580, pdxK.
- L-Cysteine => [Enzyme]-S-sulfanylcysteine. [Enzyme]-cysteine + L-Cysteine <=> [Enzyme]-S-sulfanylcysteine + L-Alanine (R07460, EC 2.8.1.7). Catalysed by cysteine desulfurase: KPNIH10_19470.
- Octanoic acid => [Lipoyl-carrier protein E2]-N6-octanoyl-L-lysine. ATP + Octanoic acid + Lipoyl-carrier protein E2 <=> [Lipoyl-carrier protein E2]-N6-octanoyl-L-lysine + AMP + Diphosphate (R12429, EC 6.3.1.20). Catalysed by lipoate---protein ligase: lplA (KPNIH10_03540).
- 7,8-Dihydrobiopterin => Tetrahydrobiopterin. Tetrahydrobiopterin + NADP+ <=> 7,8-Dihydrobiopterin + NADPH + H+ (R11765, EC 1.5.1.3). Catalysed by dihydrofolate reductase: folA.
- THF-polyglutamate <=> THF-polyglutamate. ATP + THF-polyglutamate(n) + L-Glutamate <=> ADP + Orthophosphate + THF-polyglutamate(n+1) (R04241, EC 6.3.2.17). Catalysed by dihydrofolate synthase / folylpolyglutamate synthase: KPNIH10_18410.

Other genes on the map:
- KPNIH10_23410: hypothetical protein [K24843]

Modules complete in this genome:
- Riboflavin biosynthesis, plants and bacteria, GTP => riboflavin/FMN/FAD (M00125)
- Tetrahydrofolate biosynthesis, GTP => THF (M00126)
- Thiamine biosynthesis, prokaryotes, AIR (+ DXP/tyrosine) => TMP/TPP (M00127)
- Adenine ribonucleotide biosynthesis, IMP => ADP,ATP (M00049)
- De novo pyrimidine biosynthesis, glutamine (+ PRPP) => UMP (M00051)
- Pyrimidine ribonucleotide biosynthesis, UMP => UDP/UTP,CDP/CTP (M00052)
- NAD biosynthesis, aspartate => quinolinate => NAD (M00115)
- Menaquinone biosynthesis, chorismate (+ polyprenyl-PP) => menaquinol (M00116)
- Ubiquinone biosynthesis, prokaryotes, chorismate (+ polyprenyl-PP) => ubiquinol (M00117)
- Glutathione biosynthesis, glutamate => glutathione (M00118)
- Pantothenate biosynthesis, valine/L-aspartate => pantothenate (M00119)
- Coenzyme A biosynthesis, pantothenate => CoA (M00120)
- Heme biosynthesis, plants and bacteria, glutamate => heme (M00121)
- Cobalamin biosynthesis, cobyrinate a,c-diamide => cobalamin (M00122)
- Biotin biosynthesis, pimeloyl-ACP/CoA => biotin (M00123)
- Pyridoxal phosphate biosynthesis, erythrose-4P => pyridoxal-P (M00124)
- Pimeloyl-ACP biosynthesis, BioC-BioH pathway, malonyl-ACP => pimeloyl-ACP (M00572)
- Siroheme biosynthesis, glutamyl-tRNA => siroheme (M00846)
- Lipoic acid biosynthesis, plants and bacteria, octanoyl-ACP => dihydrolipoyl-E2/H (M00881)
- Molybdenum cofactor biosynthesis, GTP => molybdenum cofactor (M00880)
- Ubiquinone biosynthesis, O2-independent, prokaryotes, chorismate (+ polyprenyl-PP) => ubiquinol (M00989)
